# Carbon metabolism - Acinetobacter ursingii
KEGG pathway aug01200
Organism: Acinetobacter ursingii (Prokaryotes > Bacteria > other Gammaproteobacteria > Acinetobacter)
Derived from the reference map by orthology, which does not show that the pathway is active here.
Only part of this genome's gene assignments is listed here.
Class: Pathway map

Citrate cycle (TCA cycle, Krebs cycle) (module M00009, complete in this genome)
(1) Acetyl-CoA + Oxaloacetate <=> Citrate. Citrate + CoA <=> Acetyl-CoA + H2O + Oxaloacetate (R00351, EC 2.3.3.1, 2.3.3.5). Catalysed by citrate synthase: URS_1885; 2-methylcitrate synthase: URS_3259.
(2) Citrate => Isocitrate. Citrate <=> cis-Aconitate + H2O (R01325, EC 4.2.1.3). Catalysed by aconitate hydratase 2 / 2-methylisocitrate dehydratase: URS_2911; aconitate hydratase A / 2-methylisocitrate dehydratase: URS_1842. Then: Isocitrate <=> cis-Aconitate + H2O (R01900, EC 4.2.1.3). Catalysed by aconitate hydratase 2 / 2-methylisocitrate dehydratase: URS_2911; aconitate hydratase A / 2-methylisocitrate dehydratase: URS_1842. Alternatively: Citrate <=> Isocitrate (R01324, EC 4.2.1.3). Catalysed by aconitate hydratase 2 / 2-methylisocitrate dehydratase: URS_2911; aconitate hydratase A / 2-methylisocitrate dehydratase: URS_1842.
(3) Isocitrate => 2-Oxoglutarate. Isocitrate + NADP+ <=> Oxalosuccinate + NADPH + H+ (R01899, EC 1.1.1.42). Catalysed by isocitrate dehydrogenase: URS_3281, URS_3284. Then: Oxalosuccinate <=> 2-Oxoglutarate + CO2 (R00268, EC 1.1.1.42). Catalysed by isocitrate dehydrogenase: URS_3281, URS_3284. Alternatively: Isocitrate + NADP+ <=> 2-Oxoglutarate + CO2 + NADPH + H+ (R00267, EC 1.1.1.42). Catalysed by isocitrate dehydrogenase: URS_3281, URS_3284.
(4) 2-Oxoglutarate + Enzyme N6-(lipoyl)lysine => [Dihydrolipoyllysine-residue succinyltransferase] S-succinyldihydrolipoyllysine. 2-Oxoglutarate + Thiamin diphosphate <=> 3-Carboxy-1-hydroxypropyl-ThPP + CO2 (R00621, EC 1.2.4.2). Catalysed by 2-oxoglutarate dehydrogenase E1 component: URS_0100, URS_1890. Then: 3-Carboxy-1-hydroxypropyl-ThPP + Enzyme N6-(lipoyl)lysine <=> [Dihydrolipoyllysine-residue succinyltransferase] S-succinyldihydrolipoyllysine + Thiamin diphosphate (R03316, EC 1.2.4.2). Catalysed by 2-oxoglutarate dehydrogenase E1 component: URS_0100, URS_1890. Alternatively: 2-Oxoglutarate + Enzyme N6-(lipoyl)lysine <=> [Dihydrolipoyllysine-residue succinyltransferase] S-succinyldihydrolipoyllysine + CO2 (R01700, EC 1.2.4.2). Catalysed by 2-oxoglutarate dehydrogenase E1 component: URS_0100, URS_1890.
(5) [Dihydrolipoyllysine-residue succinyltransferase] S-succinyldihydrolipoyllysine => Succinyl-CoA + Enzyme N6-(dihydrolipoyl)lysine. Succinyl-CoA + Enzyme N6-(dihydrolipoyl)lysine <=> CoA + [Dihydrolipoyllysine-residue succinyltransferase] S-succinyldihydrolipoyllysine (R02570, EC 2.3.1.61). Catalysed by 2-oxoglutarate dehydrogenase E2 component (dihydrolipoamide succinyltransferase): URS_1891.
(6) Enzyme N6-(dihydrolipoyl)lysine => Enzyme N6-(lipoyl)lysine. Enzyme N6-(dihydrolipoyl)lysine + NAD+ <=> Enzyme N6-(lipoyl)lysine + NADH + H+ (R07618, EC 1.8.1.4). Catalysed by dihydrolipoyl dehydrogenase: URS_1625, URS_1892.
(7) Succinyl-CoA <=> Succinate. ATP + Succinate + CoA <=> ADP + Orthophosphate + Succinyl-CoA (R00405, EC 6.2.1.5). Catalysed by succinyl-CoA synthetase alpha subunit: URS_1894; succinyl-CoA synthetase beta subunit: URS_1893. Alternatively: Succinyl-CoA + Acetate <=> Acetyl-CoA + Succinate (R10343, EC 2.8.3.18). Catalysed by succinyl-CoA:acetate CoA-transferase: URS_1319.
(8) Succinate <=> Fumarate. Quinone + Succinate <=> Hydroquinone + Fumarate (R02164, EC 1.3.5.1). Catalysed by succinate dehydrogenase flavoprotein subunit: URS_1888; succinate dehydrogenase iron-sulfur subunit: URS_1889; succinate dehydrogenase cytochrome b subunit: URS_1886; succinate dehydrogenase membrane anchor subunit: URS_1887.
(9) Fumarate <=> (S)-Malate. (S)-Malate <=> Fumarate + H2O (R01082, EC 4.2.1.2). Catalysed by fumarate hydratase, class I: URS_0408; fumarate hydratase, class II: URS_2813.
(10) (S)-Malate <=> Oxaloacetate. (S)-Malate + NAD+ <=> Oxaloacetate + NADH + H+ (R00342, EC 1.1.1.37). Catalysed by malate dehydrogenase: URS_0525.

Methylcitrate cycle (module M00982, complete in this genome)
(1) Oxaloacetate + Propanoyl-CoA <=> 2-Methylcitrate. 2-Methylcitrate + CoA <=> Propanoyl-CoA + Oxaloacetate + H2O (R00931, EC 2.3.3.5). Catalysed by 2-methylcitrate synthase: URS_3259.
(2) 2-Methylcitrate => 2-Methyl-trans-aconitate. 2-Methylcitrate <=> 2-Methyl-trans-aconitate + H2O (R11263, EC 4.2.1.117). Catalysed by 2-methylcitrate dehydratase (2-methyl-trans-aconitate forming): URS_3258.
(3) 2-Methyl-trans-aconitate <=> (Z)-But-2-ene-1,2,3-tricarboxylate (R11264, EC 5.3.3.-). Catalysed by 2-methylaconitate isomerase: URS_2013.
(4) (Z)-But-2-ene-1,2,3-tricarboxylate <=> (2S,3R)-3-Hydroxybutane-1,2,3-tricarboxylate. (2S,3R)-3-Hydroxybutane-1,2,3-tricarboxylate <=> (Z)-But-2-ene-1,2,3-tricarboxylate + H2O (R04425, EC 4.2.1.99). Catalysed by aconitate hydratase 2 / 2-methylisocitrate dehydratase: URS_2911; aconitate hydratase A / 2-methylisocitrate dehydratase: URS_1842.
(5) (2S,3R)-3-Hydroxybutane-1,2,3-tricarboxylate <=> Succinate. (2S,3R)-3-Hydroxybutane-1,2,3-tricarboxylate <=> Pyruvate + Succinate (R00409, EC 4.1.3.30). Catalysed by isocitrate/methylisocitrate lyase: URS_1962; methylisocitrate lyase: URS_3261.
(6) Succinate <=> Fumarate. Reaction R02164 (URS_1888, URS_1889, URS_1886, URS_1887), as in step 8 of module M00009.
(7) Fumarate <=> (S)-Malate. Reaction R01082 (URS_0408, URS_2813), as in step 9 of module M00009.
(8) (S)-Malate <=> Oxaloacetate. Reaction R00342 (URS_0525), as in step 10 of module M00009.

Pentose phosphate pathway, non-oxidative phase, fructose-6P => ribose-5P (module M00007, complete in this genome)
(1) D-Fructose 6-phosphate + D-Glyceraldehyde 3-phosphate <=> D-Erythrose 4-phosphate + D-Xylulose 5-phosphate (R01067, EC 2.2.1.1). Catalysed by transketolase: URS_2607.
(2) D-Erythrose 4-phosphate + D-Fructose 6-phosphate <=> Sedoheptulose 7-phosphate + D-Glyceraldehyde 3-phosphate. Sedoheptulose 7-phosphate + D-Glyceraldehyde 3-phosphate <=> D-Erythrose 4-phosphate + D-Fructose 6-phosphate (R08575, EC 2.2.1.2). Catalysed by transaldolase: URS_2632.
(3) Sedoheptulose 7-phosphate + D-Glyceraldehyde 3-phosphate <=> D-Ribose 5-phosphate + D-Xylulose 5-phosphate (R01641, EC 2.2.1.1). Catalysed by transketolase: URS_2607.
(4) D-Xylulose 5-phosphate <=> D-Ribulose 5-phosphate. D-Ribulose 5-phosphate <=> D-Xylulose 5-phosphate (R01529, EC 5.1.3.1). Catalysed by ribulose-phosphate 3-epimerase: URS_0203.
(5) D-Ribulose 5-phosphate <=> D-Ribose 5-phosphate. D-Ribose 5-phosphate <=> D-Ribulose 5-phosphate (R01056, EC 5.3.1.6). Catalysed by ribose 5-phosphate isomerase A: URS_2559.

Glyoxylate cycle (module M00012, complete in this genome)
(1) Acetyl-CoA + Oxaloacetate <=> Citrate. Reaction R00351 (URS_1885, URS_3259), as in step 1 of module M00009.
(2) Citrate => cis-Aconitate. Reaction R01325 (URS_2911, URS_1842), as in step 2 of module M00009.
(3) cis-Aconitate => Isocitrate. Reaction R01900 (URS_2911, URS_1842), as in step 2 of module M00009.
(4) Isocitrate => Glyoxylate. Isocitrate <=> Succinate + Glyoxylate (R00479, EC 4.1.3.1). Catalysed by isocitrate/methylisocitrate lyase: URS_1962.
(5) Acetyl-CoA + Glyoxylate <=> (S)-Malate. (S)-Malate + CoA <=> Acetyl-CoA + H2O + Glyoxylate (R00472, EC 2.3.3.9). Catalysed by malate synthase: URS_2488.
(6) (S)-Malate <=> Oxaloacetate. Reaction R00342 (URS_0525), as in step 10 of module M00009.

Serine biosynthesis, glycerate-3P => serine (module M00020, complete in this genome)
(1) 3-Phospho-D-glycerate => 3-Phosphonooxypyruvate. 3-Phospho-D-glycerate + NAD+ <=> 3-Phosphonooxypyruvate + NADH + H+ (R01513, EC 1.1.1.95). Catalysed by D-3-phosphoglycerate dehydrogenase / 2-oxoglutarate reductase: URS_0667.
(2) 3-Phosphonooxypyruvate => O-Phospho-L-serine. O-Phospho-L-serine + 2-Oxoglutarate <=> 3-Phosphonooxypyruvate + L-Glutamate (R04173, EC 2.6.1.52). Catalysed by phosphoserine aminotransferase: URS_1999.
(3) O-Phospho-L-serine => L-Serine. O-Phospho-L-serine + H2O <=> L-Serine + Orthophosphate (R00582, EC 3.1.3.3). Catalysed by phosphoserine phosphatase: URS_1012; phosphoserine / homoserine phosphotransferase: URS_0425.

Cysteine biosynthesis, serine => cysteine (module M00021, complete in this genome)
(1) L-Serine => O-Acetyl-L-serine. L-Serine + Acetyl-CoA <=> O-Acetyl-L-serine + CoA (R00586, EC 2.3.1.30). Catalysed by serine O-acetyltransferase: URS_2156, URS_2400.
(2) O-Acetyl-L-serine + Hydrogen sulfide => L-Cysteine. O-Acetyl-L-serine + Hydrogen sulfide <=> L-Cysteine + Acetate (R00897, EC 2.5.1.47). Catalysed by cysteine synthase: URS_2695.

Phosphate acetyltransferase-acetate kinase pathway, acetyl-CoA => acetate (module M00579, complete in this genome)
(1) Acetyl-CoA <=> Acetyl phosphate. Acetyl-CoA + Orthophosphate <=> CoA + Acetyl phosphate (R00230, EC 2.3.1.8). Catalysed by phosphate acetyltransferase: URS_0405.
(2) Acetyl phosphate <=> Acetate. ATP + Acetate <=> ADP + Acetyl phosphate (R00315, EC 2.7.2.1). Catalysed by acetate kinase: URS_0404.

Reductive pentose phosphate cycle (Calvin cycle) (module M00165, partly present)
(1) CO2 + D-Ribulose 1,5-bisphosphate => 3-Phospho-D-glycerate. Reaction R00024.
(2) 3-Phospho-D-glycerate <=> 3-Phospho-D-glyceroyl phosphate. ATP + 3-Phospho-D-glycerate <=> ADP + 3-Phospho-D-glyceroyl phosphate (R01512, EC 2.7.2.3). Catalysed by phosphoglycerate kinase: URS_2868.
(3) 3-Phospho-D-glyceroyl phosphate <=> D-Glyceraldehyde 3-phosphate. D-Glyceraldehyde 3-phosphate + Orthophosphate + NAD+ <=> 3-Phospho-D-glyceroyl phosphate + NADH + H+ (R01061, EC 1.2.1.12). Catalysed by glyceraldehyde 3-phosphate dehydrogenase (phosphorylating): URS_2339, URS_3242.
(4) D-Glyceraldehyde 3-phosphate <=> Glycerone phosphate (R01015, EC 5.3.1.1). Catalysed by triosephosphate isomerase (TIM): URS_1412.
(5) D-Glyceraldehyde 3-phosphate + Glycerone phosphate <=> D-Fructose 1,6-bisphosphate. D-Fructose 1,6-bisphosphate <=> Glycerone phosphate + D-Glyceraldehyde 3-phosphate (R01068, EC 4.1.2.13). Catalysed by fructose-bisphosphate aldolase, class II: URS_2866.
(6) D-Fructose 1,6-bisphosphate => D-Fructose 6-phosphate. D-Fructose 1,6-bisphosphate + H2O <=> D-Fructose 6-phosphate + Orthophosphate (R00762, EC 3.1.3.11). Catalysed by fructose-1,6-bisphosphatase I: URS_3184.
(7) D-Fructose 6-phosphate + D-Glyceraldehyde 3-phosphate <=> D-Erythrose 4-phosphate + D-Xylulose 5-phosphate. Reaction R01067 (URS_2607), as in step 1 of module M00007.
(8) D-Erythrose 4-phosphate + Glycerone phosphate => Sedoheptulose 1,7-bisphosphate. Sedoheptulose 1,7-bisphosphate <=> Glycerone phosphate + D-Erythrose 4-phosphate (R01829, EC 4.1.2.13). Catalysed by fructose-bisphosphate aldolase, class II: URS_2866.
(9) From the product of step 7: D-Erythrose 4-phosphate + D-Fructose 6-phosphate <=> Sedoheptulose 7-phosphate + D-Glyceraldehyde 3-phosphate. Reaction R08575 (URS_2632), as in step 2 of module M00007.
(10) From the product of step 8: Sedoheptulose 1,7-bisphosphate => Sedoheptulose 7-phosphate. Reaction R01845.
(11) Sedoheptulose 7-phosphate + D-Glyceraldehyde 3-phosphate <=> D-Ribose 5-phosphate + D-Xylulose 5-phosphate. Reaction R01641 (URS_2607), as in step 3 of module M00007.
(12) D-Ribose 5-phosphate <=> D-Ribulose 5-phosphate. Reaction R01056 (URS_2559), as in step 5 of module M00007.
(13) From the product of step 11: D-Xylulose 5-phosphate <=> D-Ribulose 5-phosphate. Reaction R01529 (URS_0203), as in step 4 of module M00007.
(14) D-Ribulose 5-phosphate => D-Ribulose 1,5-bisphosphate. Reaction R01523.

Glycolysis (Embden-Meyerhof pathway), glucose => pyruvate (module M00001, partly present)
(1) alpha-D-Glucose => alpha-D-Glucose 6-phosphate. Reaction R01786 or R02189 or R09085.
(2) alpha-D-Glucose 6-phosphate <=> D-Fructose 6-phosphate (R13199, EC 5.3.1.9). Catalysed by glucose-6-phosphate isomerase: URS_1208.
(3) D-Fructose 6-phosphate => D-Fructose 1,6-bisphosphate. Reaction R00756 or R05805.
(4) D-Fructose 1,6-bisphosphate <=> Glycerone phosphate + D-Glyceraldehyde 3-phosphate. Reaction R01068 (URS_2866), as in step 5 of module M00165.
(5) Glycerone phosphate <=> D-Glyceraldehyde 3-phosphate. Reaction R01015 (URS_1412), as in step 4 of module M00165.
(6) D-Glyceraldehyde 3-phosphate <=> 3-Phospho-D-glyceroyl phosphate. Reaction R01061 (URS_2339, URS_3242), as in step 3 of module M00165.
(7) 3-Phospho-D-glyceroyl phosphate <=> 3-Phospho-D-glycerate. Reaction R01512 (URS_2868), as in step 2 of module M00165.
(8) 3-Phospho-D-glycerate <=> 2-Phospho-D-glycerate. 2-Phospho-D-glycerate <=> 3-Phospho-D-glycerate (R01518, EC 5.4.2.12). Catalysed by 2,3-bisphosphoglycerate-independent phosphoglycerate mutase: URS_0762.
(9) 2-Phospho-D-glycerate <=> Phosphoenolpyruvate. 2-Phospho-D-glycerate <=> Phosphoenolpyruvate + H2O (R00658, EC 4.2.1.11). Catalysed by enolase 1/2/3: URS_2839.
(10) Phosphoenolpyruvate => Pyruvate. Reaction R00200.

Formaldehyde assimilation, serine pathway (module M00346, partly present)
(1) Glycine => L-Serine. 5,10-Methylenetetrahydrofolate + Glycine + H2O <=> Tetrahydrofolate + L-Serine (R00945, EC 2.1.2.1). Catalysed by glycine hydroxymethyltransferase: URS_2302.
(2) L-Serine => Hydroxypyruvate. Reaction R00588.
(3) Hydroxypyruvate => D-Glycerate. D-Glycerate + NAD+ <=> Hydroxypyruvate + NADH + H+ (R01388, EC 1.1.1.29). Catalysed by glycerate dehydrogenase: URS_0640.
(4) D-Glycerate => 2-Phospho-D-glycerate. Reaction R08572.
(5) 2-Phospho-D-glycerate <=> Phosphoenolpyruvate. Reaction R00658 (URS_2839), as in step 9 of module M00001.
(6) Phosphoenolpyruvate => Oxaloacetate. Orthophosphate + Oxaloacetate <=> H2O + Phosphoenolpyruvate + CO2 (R00345, EC 4.1.1.31). Catalysed by phosphoenolpyruvate carboxylase: URS_1063.
(7) Oxaloacetate <=> (S)-Malate. Reaction R00342 (URS_0525), as in step 10 of module M00009.
(8) (S)-Malate => L-Malyl-CoA. Reaction R01256.
(9) L-Malyl-CoA <=> Glyoxylate. Reaction R00473.
(10) Glyoxylate => Glycine. Reaction R00588.

Further reactions
- Acetyl-CoA => Malonyl-CoA. ATP + Acetyl-CoA + HCO3- <=> ADP + Orthophosphate + Malonyl-CoA (R00742, EC 6.4.1.2). Catalysed by acetyl-CoA carboxylase, biotin carboxylase subunit: URS_2670; acetyl-CoA carboxylase carboxyl transferase subunit alpha: URS_0249; acetyl-CoA carboxylase carboxyl transferase subunit beta: URS_1603; acetyl-CoA carboxylase biotin carboxyl carrier protein: URS_2671.
- 3-Hydroxypropionyl-CoA => Propenoyl-CoA. 3-Hydroxypropionyl-CoA <=> Propenoyl-CoA + H2O (R03045, EC 4.2.1.17). Catalysed by 3-hydroxyacyl-CoA dehydrogenase / enoyl-CoA hydratase / 3-hydroxybutyryl-CoA epimerase: URS_0486; 3-hydroxyacyl-CoA dehydrogenase / enoyl-CoA hydratase / 3-hydroxybutyryl-CoA epimerase / enoyl-CoA isomerase: URS_1387.
- 3-Methylfumaryl-CoA => (3S)-Citramalyl-CoA. 3-Methylfumaryl-CoA + H2O <=> (3S)-Citramalyl-CoA (R09282, EC 4.2.1.153). Catalysed by 3-methylfumaryl-CoA hydratase: URS_0098.
- Crotonoyl-CoA <=> (S)-3-Hydroxybutanoyl-CoA. (S)-3-Hydroxybutanoyl-CoA <=> Crotonoyl-CoA + H2O (R03026, EC 4.2.1.17). Catalysed by 3-hydroxyacyl-CoA dehydrogenase / enoyl-CoA hydratase / 3-hydroxybutyryl-CoA epimerase: URS_0486; 3-hydroxyacyl-CoA dehydrogenase / enoyl-CoA hydratase / 3-hydroxybutyryl-CoA epimerase / enoyl-CoA isomerase: URS_1387.
- (S)-3-Hydroxybutanoyl-CoA <=> Acetoacetyl-CoA. (S)-3-Hydroxybutanoyl-CoA + NAD+ <=> Acetoacetyl-CoA + NADH + H+ (R01975, EC 1.1.1.35). Catalysed by 3-hydroxyacyl-CoA dehydrogenase / enoyl-CoA hydratase / 3-hydroxybutyryl-CoA epimerase: URS_0486; 3-hydroxyacyl-CoA dehydrogenase / enoyl-CoA hydratase / 3-hydroxybutyryl-CoA epimerase / enoyl-CoA isomerase: URS_1387.
- Acetoacetyl-CoA <=> Acetyl-CoA. 2 Acetyl-CoA <=> CoA + Acetoacetyl-CoA (R00238, EC 2.3.1.9). Catalysed by acetyl-CoA C-acetyltransferase: URS_0087, URS_0485, URS_1640, URS_2637.
- Pyruvate => Phosphoenolpyruvate. ATP + Pyruvate + H2O <=> AMP + Phosphoenolpyruvate + Orthophosphate (R00199, EC 2.7.9.2). Catalysed by pyruvate, water dikinase: URS_2963.
- Hydrogen peroxide => Oxygen. 2 Hydrogen peroxide <=> Oxygen + 2 H2O (R00009, EC 1.11.1.6). Catalysed by catalase: URS_1504.
- Glycine => Ammonia. Glycine + Tetrahydrofolate + NAD+ <=> 5,10-Methylenetetrahydrofolate + Ammonia + CO2 + NADH + H+ (R01221, EC 1.4.1.27). Catalysed by dihydrolipoyl dehydrogenase: URS_1625, URS_1892; glycine cleavage system H protein: URS_2790.
- (S)-Malate <=> Pyruvate. (S)-Malate + NAD+ <=> Pyruvate + CO2 + NADH + H+ (R00214, EC 1.1.1.38). Catalysed by malate dehydrogenase (oxaloacetate-decarboxylating): URS_0851.
- Acetate => Acetyl-CoA. ATP + Acetate + CoA <=> AMP + Diphosphate + Acetyl-CoA (R00235, EC 6.2.1.1). Catalysed by acetyl-CoA synthetase: URS_0929, URS_2951.
- 10-Formyltetrahydrofolate => 5,10-Methenyltetrahydrofolate. 5,10-Methenyltetrahydrofolate + H2O <=> 10-Formyltetrahydrofolate + H+ (R01655, EC 3.5.4.9). Catalysed by methylenetetrahydrofolate dehydrogenase (NADP+) / methenyltetrahydrofolate cyclohydrolase: URS_2143.
- 5,10-Methenyltetrahydrofolate => 5,10-Methylenetetrahydrofolate. 5,10-Methylenetetrahydrofolate + NADP+ <=> 5,10-Methenyltetrahydrofolate + NADPH (R01220, EC 1.5.1.5). Catalysed by methylenetetrahydrofolate dehydrogenase (NADP+) / methenyltetrahydrofolate cyclohydrolase: URS_2143.
- 5,10-Methylenetetrahydrofolate => 5-Methyltetrahydrofolate. 5-Methyltetrahydrofolate + NAD+ <=> 5,10-Methylenetetrahydrofolate + NADH + H+ (R07168, EC 1.5.1.54). Catalysed by methylenetetrahydrofolate reductase (NADH): URS_3027.
- (S)-Malate <=> Pyruvate + CO2. (S)-Malate + NADP+ <=> Pyruvate + CO2 + NADPH + H+ (R00216, EC 1.1.1.40). Catalysed by malate dehydrogenase (oxaloacetate-decarboxylating)(NADP+): URS_3030.
- Dihydrolipoylprotein => Lipoylprotein. Dihydrolipoylprotein + NAD+ <=> Lipoylprotein + NADH + H+ (R03815, EC 1.8.1.4). Catalysed by dihydrolipoyl dehydrogenase: URS_1625, URS_1892.
- D-Ribose 5-phosphate <=> 5-Phospho-alpha-D-ribose 1-diphosphate. ATP + D-Ribose 5-phosphate <=> AMP + 5-Phospho-alpha-D-ribose 1-diphosphate (R01049, EC 2.7.6.1). Catalysed by ribose-phosphate pyrophosphokinase: URS_1923.
- 2-Oxoglutarate <=> L-Glutamate. L-Glutamate + NADP+ + H2O <=> 2-Oxoglutarate + Ammonia + NADPH + H+ (R00248, EC 1.4.1.3). Catalysed by glutamate dehydrogenase (NAD(P)+): URS_1771.
- Pyruvate => Acetyl-CoA. Pyruvate + CoA + NAD+ <=> Acetyl-CoA + CO2 + NADH + H+ (R00209, EC 1.2.1.104). Catalysed by pyruvate dehydrogenase E1 component: URS_0950; dihydrolipoyl dehydrogenase: URS_1625, URS_1892; pyruvate dehydrogenase E2 component (dihydrolipoyllysine-residue acetyltransferase): URS_0949.
- (S)-3-Hydroxybutanoyl-CoA <=> Acetoacetyl-CoA. (S)-3-Hydroxybutanoyl-CoA + NADP+ <=> Acetoacetyl-CoA + NADPH + H+ (R01976, EC 1.1.1.157). Catalysed by 3-hydroxybutyryl-CoA dehydrogenase: URS_2726.
- 2-Oxoglutarate => Succinyl-CoA. 2-Oxoglutarate + CoA + NAD+ <=> Succinyl-CoA + CO2 + NADH + H+ (R08549, EC 1.2.1.105). Catalysed by 2-oxoglutarate dehydrogenase E1 component: URS_0100, URS_1890; dihydrolipoyl dehydrogenase: URS_1625, URS_1892; 2-oxoglutarate dehydrogenase E2 component (dihydrolipoamide succinyltransferase): URS_1891.
- alpha-D-Glucose 6-phosphate <=> beta-D-Fructose 6-phosphate (R02740, EC 5.3.1.9). Catalysed by glucose-6-phosphate isomerase: URS_1208.
- L-Serine => Ammonia + Pyruvate. L-Serine <=> Pyruvate + Ammonia (R00220, EC 4.3.1.19). Catalysed by threonine dehydratase: URS_2558.
- Formaldehyde => Formate. S-Formylglutathione + H2O <=> Formate + Glutathione (R00527, EC 3.1.2.12). Catalysed by S-formylglutathione hydrolase: URS_0208.
- Formaldehyde => Formate. S-(Hydroxymethyl)glutathione + NAD+ <=> S-Formylglutathione + NADH + H+ (R06983, EC 1.1.1.284). Catalysed by S-(hydroxymethyl)glutathione dehydrogenase / alcohol dehydrogenase: URS_2794, URS_3352.

Modules complete in this genome
- Serine biosynthesis, glycerate-3P => serine (M00020)
- Cysteine biosynthesis, serine => cysteine (M00021)
- Citrate cycle, first carbon oxidation, oxaloacetate => 2-oxoglutarate (M00010)
- Citrate cycle, second carbon oxidation, 2-oxoglutarate => oxaloacetate (M00011)
- Glyoxylate cycle (M00012)
- PRPP biosynthesis, ribose-5P => PRPP (M00005)
- Pentose phosphate pathway, non-oxidative phase, fructose-6P => ribose-5P (M00007)
- Citrate cycle (TCA cycle, Krebs cycle) (M00009)
- Phosphate acetyltransferase-acetate kinase pathway, acetyl-CoA => acetate (M00579)
- CAM (Crassulacean acid metabolism), dark (M00168)
- Pyruvate oxidation, pyruvate => acetyl-CoA (M00307)
- Methylcitrate cycle (M00982)
